Metabolic pathways - Winogradskyella sp. J14-2 (part 2 of 6)
KEGG pathway wij01100
Organism: Winogradskyella sp. J14-2 (Prokaryotes > Bacteria > Bacteroidota > Winogradskyella)
Genes are placed on KEGG's reference pathway by orthology. The organism may not use every step.

Tryptophan biosynthesis, chorismate => tryptophan (module M00023, complete in this genome)
(1) Chorismate <=> Anthranilate. Chorismate + Ammonia <=> Anthranilate + Pyruvate + H2O (R00985, EC 4.1.3.27). Catalysed by anthranilate synthase component I: BWZ20_05290; anthranilate synthase component II: BWZ20_05295. Alternatively: Chorismate + L-Glutamine <=> Anthranilate + Pyruvate + L-Glutamate (R00986, EC 4.1.3.27). Catalysed by anthranilate synthase component I: BWZ20_05290; anthranilate synthase component II: BWZ20_05295.
(2) Anthranilate <=> N-(5-Phospho-D-ribosyl)anthranilate. N-(5-Phospho-D-ribosyl)anthranilate + Diphosphate <=> Anthranilate + 5-Phospho-alpha-D-ribose 1-diphosphate (R01073, EC 2.4.2.18). Catalysed by anthranilate phosphoribosyltransferase: BWZ20_05305.
(3) N-(5-Phospho-D-ribosyl)anthranilate <=> 1-(2-Carboxyphenylamino)-1-deoxy-D-ribulose 5-phosphate (R03509, EC 5.3.1.24). Catalysed by phosphoribosylanthranilate isomerase: BWZ20_05315.
(4) 1-(2-Carboxyphenylamino)-1-deoxy-D-ribulose 5-phosphate <=> Indoleglycerol phosphate. 1-(2-Carboxyphenylamino)-1-deoxy-D-ribulose 5-phosphate <=> Indoleglycerol phosphate + CO2 + H2O (R03508, EC 4.1.1.48). Catalysed by indole-3-glycerol phosphate synthase: BWZ20_05310.
(5) Indoleglycerol phosphate <=> L-Tryptophan. L-Serine + Indoleglycerol phosphate <=> L-Tryptophan + D-Glyceraldehyde 3-phosphate + H2O (R02722, EC 4.2.1.20). Catalysed by tryptophan synthase alpha chain: BWZ20_05325; tryptophan synthase beta chain: BWZ20_05320.

Glyoxylate cycle (module M00012, complete in this genome)
(1) Acetyl-CoA + Oxaloacetate <=> Citrate. Reaction R00351 (BWZ20_12280), as in step 1 of module M00009.
(2) Citrate <=> cis-Aconitate. Reaction R01325 (BWZ20_04025), as in step 2 of module M00009.
(3) cis-Aconitate <=> Isocitrate. Reaction R01900 (BWZ20_04025), as in step 2 of module M00009.
(4) Isocitrate <=> Glyoxylate. Isocitrate <=> Succinate + Glyoxylate (R00479, EC 4.1.3.1). Catalysed by isocitrate/methylisocitrate lyase: BWZ20_02385.
(5) Acetyl-CoA + Glyoxylate <=> (S)-Malate. (S)-Malate + CoA <=> Acetyl-CoA + H2O + Glyoxylate (R00472, EC 2.3.3.9). Catalysed by malate synthase: BWZ20_02390.
(6) (S)-Malate <=> Oxaloacetate. Reaction R00342 (BWZ20_12505), as in step 10 of module M00009.

Lycopene biosynthesis, geranylgeranyl-PP => lycopene (module M00097, complete in this genome)
(1) Geranylgeranyl diphosphate <=> Prephytoene diphosphate. 2 Geranylgeranyl diphosphate <=> Diphosphate + Prephytoene diphosphate (R02065, EC 2.5.1.32). Catalysed by 15-cis-phytoene synthase: BWZ20_04005.
(2) Prephytoene diphosphate <=> 15-cis-Phytoene. Prephytoene diphosphate <=> Diphosphate + 15-cis-Phytoene (R04218, EC 2.5.1.32). Catalysed by 15-cis-phytoene synthase: BWZ20_04005.
(3) 15-cis-Phytoene <=> 15,9'-dicis-Phytofluene. Reaction R09653. No gene is listed for this step.
(4) 15,9'-dicis-Phytofluene <=> 9,15,9'-tricis-zeta-Carotene. Reaction R09654. No gene is listed for this step.
(5) 9,15,9'-tricis-zeta-Carotene <=> 9,9'-dicis-zeta-Carotene. Reaction R09655. No gene is listed for this step.
(6) 9,9'-dicis-zeta-Carotene <=> 7,9,9'-tricis-Neurosporene. Reaction R09656. No gene is listed for this step.
(7) 7,9,9'-tricis-Neurosporene <=> 7,9,7',9'-tetracis-Lycopene. Reaction R09658. No gene is listed for this step.
(8) 7,9,7',9'-tetracis-Lycopene <=> Lycopene. Reaction R07512. No gene is listed for this step.
(9) From the product of step 2: 15-cis-Phytoene <=> all-trans-Phytofluene. 15-cis-Phytoene + Acceptor <=> all-trans-Phytofluene + Reduced acceptor (R09692, EC 1.3.99.28, 1.3.99.29, 1.3.99.31). Catalysed by phytoene desaturase: BWZ20_04000.
(10) all-trans-Phytofluene <=> all-trans-zeta-Carotene. all-trans-Phytofluene + Acceptor <=> all-trans-zeta-Carotene + Reduced acceptor (R04787, EC 1.3.99.28, 1.3.99.29, 1.3.99.31). Catalysed by phytoene desaturase: BWZ20_04000.
(11) all-trans-zeta-Carotene <=> all-trans-Neurosporene. all-trans-zeta-Carotene + Reduced acceptor + Oxygen <=> all-trans-Neurosporene + 2 H2O + Acceptor (R04798, EC 1.3.99.26, 1.3.99.28, 1.3.99.31). Catalysed by phytoene desaturase: BWZ20_04000.
(12) all-trans-Neurosporene <=> Lycopene. all-trans-Neurosporene + Reduced acceptor + Oxygen <=> Lycopene + Acceptor + 2 H2O (R04800, EC 1.3.99.26, 1.3.99.31). Catalysed by phytoene desaturase: BWZ20_04000.

Guanine ribonucleotide biosynthesis, IMP => GDP,GTP (module M00050, complete in this genome)
(1) IMP <=> Xanthosine 5'-phosphate. IMP + NAD+ + H2O <=> Xanthosine 5'-phosphate + NADH + H+ (R01130, EC 1.1.1.205). Catalysed by IMP dehydrogenase: BWZ20_13785.
(2) Xanthosine 5'-phosphate <=> GMP. ATP + Xanthosine 5'-phosphate + Ammonia <=> AMP + Diphosphate + GMP (R01230, EC 6.3.5.2). Catalysed by GMP synthase (glutamine-hydrolysing): BWZ20_04450. Alternatively: ATP + Xanthosine 5'-phosphate + L-Glutamine + H2O <=> AMP + Diphosphate + GMP + L-Glutamate (R01231, EC 6.3.5.2). Catalysed by GMP synthase (glutamine-hydrolysing): BWZ20_04450.
(3) GMP <=> GDP. ATP + GMP <=> ADP + GDP (R00332, EC 2.7.4.8). Catalysed by guanylate kinase: BWZ20_09990.
(4) GDP <=> GTP. ATP + GDP <=> ADP + GTP (R00330, EC 2.7.4.6). Catalysed by nucleoside-diphosphate kinase: BWZ20_13290.

Pyrimidine ribonucleotide biosynthesis, UMP => UDP/UTP,CDP/CTP (module M00052, complete in this genome)
(1) UMP <=> UDP. ATP + UMP <=> ADP + UDP (R00158, EC 2.7.4.22). Catalysed by uridylate kinase: BWZ20_10365.
(2) UDP <=> UTP. ATP + UDP <=> ADP + UTP (R00156, EC 2.7.4.6). Catalysed by nucleoside-diphosphate kinase: BWZ20_13290.
(3) UTP <=> CTP. ATP + UTP + Ammonia <=> ADP + Orthophosphate + CTP (R00571, EC 6.3.4.2). Catalysed by CTP synthase: BWZ20_04425. Alternatively: ATP + UTP + L-Glutamine + H2O <=> ADP + Orthophosphate + CTP + L-Glutamate (R00573, EC 6.3.4.2). Catalysed by CTP synthase: BWZ20_04425.
(4) CTP <=> CDP. ATP + CDP <=> ADP + CTP (R00570, EC 2.7.4.6). Catalysed by nucleoside-diphosphate kinase: BWZ20_13290.

Pentose phosphate pathway, non-oxidative phase, fructose-6P => ribose-5P (module M00007, complete in this genome)
(1) D-Fructose 6-phosphate + D-Glyceraldehyde 3-phosphate <=> D-Erythrose 4-phosphate + D-Xylulose 5-phosphate (R01067, EC 2.2.1.1). Catalysed by transketolase: BWZ20_03945, BWZ20_03950.
(2) D-Erythrose 4-phosphate + D-Fructose 6-phosphate <=> Sedoheptulose 7-phosphate + D-Glyceraldehyde 3-phosphate. Sedoheptulose 7-phosphate + D-Glyceraldehyde 3-phosphate <=> D-Erythrose 4-phosphate + D-Fructose 6-phosphate (R08575, EC 2.2.1.2). Catalysed by transaldolase: BWZ20_03370.
(3) Sedoheptulose 7-phosphate + D-Glyceraldehyde 3-phosphate <=> D-Ribose 5-phosphate + D-Xylulose 5-phosphate (R01641, EC 2.2.1.1). Catalysed by transketolase: BWZ20_03945, BWZ20_03950.
(4) D-Xylulose 5-phosphate <=> D-Ribulose 5-phosphate. D-Ribulose 5-phosphate <=> D-Xylulose 5-phosphate (R01529, EC 5.1.3.1). Catalysed by ribulose-phosphate 3-epimerase: BWZ20_06245.
(5) D-Ribulose 5-phosphate <=> D-Ribose 5-phosphate. D-Ribose 5-phosphate <=> D-Ribulose 5-phosphate (R01056, EC 5.3.1.6). Catalysed by ribose 5-phosphate isomerase B: BWZ20_09060.

Coenzyme A biosynthesis, pantothenate => CoA (module M00120, complete in this genome)
(1) Pantothenate <=> D-4'-Phosphopantothenate. ATP + Pantothenate <=> ADP + D-4'-Phosphopantothenate (R03018, EC 2.7.1.33). Catalysed by type III pantothenate kinase: BWZ20_06605.
(2) D-4'-Phosphopantothenate <=> (R)-4'-Phosphopantothenoyl-L-cysteine. CTP + D-4'-Phosphopantothenate + L-Cysteine <=> CMP + Diphosphate + (R)-4'-Phosphopantothenoyl-L-cysteine (R04231, EC 6.3.2.5). Catalysed by phosphopantothenoylcysteine decarboxylase / phosphopantothenate---cysteine ligase: BWZ20_03625.
(3) (R)-4'-Phosphopantothenoyl-L-cysteine <=> Pantetheine 4'-phosphate. (R)-4'-Phosphopantothenoyl-L-cysteine <=> Pantetheine 4'-phosphate + CO2 (R03269, EC 4.1.1.36). Catalysed by phosphopantothenoylcysteine decarboxylase / phosphopantothenate---cysteine ligase: BWZ20_03625.
(4) Pantetheine 4'-phosphate <=> Dephospho-CoA. ATP + Pantetheine 4'-phosphate <=> Diphosphate + Dephospho-CoA (R03035, EC 2.7.7.3). Catalysed by pantetheine-phosphate adenylyltransferase: BWZ20_05380.
(5) Dephospho-CoA <=> CoA. ATP + Dephospho-CoA <=> ADP + CoA (R00130, EC 2.7.1.24). Catalysed by dephospho-CoA kinase: BWZ20_03585.

Methionine degradation (module M00035, complete in this genome)
(1) L-Methionine <=> S-Adenosyl-L-methionine. Orthophosphate + Diphosphate + S-Adenosyl-L-methionine <=> ATP + L-Methionine + H2O (R00177, EC 2.5.1.6). Catalysed by S-adenosylmethionine synthetase: BWZ20_11245.
(2) S-Adenosyl-L-methionine <=> S-Adenosyl-L-homocysteine. S-Adenosyl-L-methionine + DNA cytosine <=> S-Adenosyl-L-homocysteine + 5-Methylcytosine in DNA (R04858, EC 2.1.1.37). Catalysed by DNA (cytosine-5)-methyltransferase 1: BWZ20_00545, BWZ20_00615, BWZ20_07555.
(3) S-Adenosyl-L-homocysteine <=> L-Homocysteine. S-Adenosyl-L-homocysteine + H2O <=> Adenosine + L-Homocysteine (R00192, EC 3.13.2.1). Catalysed by adenosylhomocysteinase: BWZ20_07550.
(4) L-Serine + L-Homocysteine <=> L-Cystathionine. L-Serine + L-Homocysteine <=> L-Cystathionine + H2O (R01290, EC 4.2.1.22). Catalysed by cystathionine beta-synthase: BWZ20_02315, BWZ20_05005.

Adenine ribonucleotide biosynthesis, IMP => ADP,ATP (module M00049, complete in this genome)
(1) IMP <=> N6-(1,2-Dicarboxyethyl)-AMP. GTP + IMP + L-Aspartate <=> GDP + Orthophosphate + N6-(1,2-Dicarboxyethyl)-AMP (R01135, EC 6.3.4.4). Catalysed by adenylosuccinate synthase: BWZ20_13215.
(2) N6-(1,2-Dicarboxyethyl)-AMP <=> AMP. N6-(1,2-Dicarboxyethyl)-AMP <=> Fumarate + AMP (R01083, EC 4.3.2.2). Catalysed by adenylosuccinate lyase: BWZ20_14200.
(3) AMP <=> ADP. ATP + AMP <=> 2 ADP (R00127, EC 2.7.4.3). Catalysed by adenylate kinase: BWZ20_11960.
(4) ADP <=> ATP. ATP + NDP <=> ADP + Nucleoside triphosphate (R00331, EC 2.7.4.6). Catalysed by nucleoside-diphosphate kinase: BWZ20_13290.

Polyamine biosynthesis, arginine => agmatine => putrescine => spermidine (module M00133, complete in this genome)
(1) L-Arginine <=> Agmatine. L-Arginine <=> Agmatine + CO2 (R00566, EC 4.1.1.19). Catalysed by arginine decarboxylase: BWZ20_06790.
(2) Agmatine <=> Putrescine. Agmatine + H2O <=> Putrescine + Urea (R01157, EC 3.5.3.11). Catalysed by agmatinase: BWZ20_06785.
(3) New starting compound: S-Adenosyl-L-methionine <=> S-Adenosylmethioninamine. S-Adenosyl-L-methionine + H+ <=> S-Adenosylmethioninamine + CO2 (R00178, EC 4.1.1.50). Catalysed by S-adenosylmethionine decarboxylase: BWZ20_01180.
(4) S-Adenosylmethioninamine + Putrescine <=> Spermidine. S-Adenosylmethioninamine + Putrescine <=> 5'-Methylthioadenosine + Spermidine (R01920, EC 2.5.1.16). Catalysed by spermidine synthase: BWZ20_01195.

CMP-KDO biosynthesis, ribulose-5P => CMP-KDO (module M00063, complete in this genome)
(1) D-Ribulose 5-phosphate <=> D-Arabinose 5-phosphate. D-Arabinose 5-phosphate <=> D-Ribulose 5-phosphate (R01530, EC 5.3.1.13). Catalysed by arabinose-5-phosphate isomerase: BWZ20_04090.
(2) D-Arabinose 5-phosphate <=> 3-Deoxy-D-manno-octulosonate 8-phosphate. 3-Deoxy-D-manno-octulosonate 8-phosphate + Orthophosphate <=> Phosphoenolpyruvate + D-Arabinose 5-phosphate + H2O (R03254, EC 2.5.1.55). Catalysed by 2-dehydro-3-deoxyphosphooctonate aldolase (KDO 8-P synthase): BWZ20_05140.
(3) 3-Deoxy-D-manno-octulosonate 8-phosphate <=> 3-Deoxy-D-manno-octulosonate. 3-Deoxy-D-manno-octulosonate 8-phosphate + H2O <=> 3-Deoxy-D-manno-octulosonate + Orthophosphate (R03350, EC 3.1.3.45). Catalysed by 3-deoxy-D-manno-octulosonate 8-phosphate phosphatase (KDO 8-P phosphatase): BWZ20_14660.
(4) 3-Deoxy-D-manno-octulosonate <=> CMP-3-deoxy-D-manno-octulosonate. CTP + 3-Deoxy-D-manno-octulosonate <=> Diphosphate + CMP-3-deoxy-D-manno-octulosonate (R03351, EC 2.7.7.38). Catalysed by 3-deoxy-manno-octulosonate cytidylyltransferase (CMP-KDO synthetase): BWZ20_01380.

Histidine degradation, histidine => N-formiminoglutamate => glutamate (module M00045, complete in this genome)
(1) L-Histidine <=> Urocanate. L-Histidine <=> Urocanate + Ammonia (R01168, EC 4.3.1.3). Catalysed by histidine ammonia-lyase: BWZ20_02970.
(2) Urocanate <=> 4-Imidazolone-5-propanoate. 4-Imidazolone-5-propanoate <=> Urocanate + H2O (R02914, EC 4.2.1.49). Catalysed by urocanate hydratase: BWZ20_11545.
(3) 4-Imidazolone-5-propanoate <=> N-Formimino-L-glutamate. 4-Imidazolone-5-propanoate + H2O <=> N-Formimino-L-glutamate (R02288, EC 3.5.2.7). Catalysed by imidazolonepropionase: BWZ20_02680.
(4) N-Formimino-L-glutamate <=> N-Formyl-L-glutamate. Reaction R02286. No gene is listed for this step.
(5) N-Formyl-L-glutamate <=> L-Glutamate. Reaction R00525. No gene is listed for this step.
* Alternative to steps 4-5: N-Formimino-L-glutamate <=> L-Glutamate. N-Formimino-L-glutamate + H2O <=> L-Glutamate + Formamide (R02285, EC 3.5.3.8). Catalysed by formiminoglutamase: BWZ20_02690.

Glycine cleavage system (module M00621, complete in this genome)
(1) Glycine + Lipoylprotein <=> [Protein]-S8-aminomethyldihydrolipoyllysine + CO2 (R03425, EC 1.4.4.2). Catalysed by glycine cleavage system P protein (glycine dehydrogenase): BWZ20_11900.
(2) [Protein]-S8-aminomethyldihydrolipoyllysine + Tetrahydrofolate <=> Dihydrolipoylprotein + 5,10-Methylenetetrahydrofolate + Ammonia (R04125, EC 2.1.2.10). Catalysed by glycine cleavage system T protein (aminomethyltransferase): BWZ20_01445.
(3) Dihydrolipoylprotein <=> Lipoylprotein. Dihydrolipoylprotein + NAD+ <=> Lipoylprotein + NADH + H+ (R03815, EC 1.8.1.4). Catalysed by dihydrolipoyl dehydrogenase: BWZ20_01115, BWZ20_03290.
(4) From the substrate of step 2: Glycine + Tetrahydrofolate <=> Ammonia + 5,10-Methylenetetrahydrofolate. Glycine + Tetrahydrofolate + NAD+ <=> 5,10-Methylenetetrahydrofolate + Ammonia + CO2 + NADH + H+ (R01221, EC 1.4.1.27). Catalysed by glycine cleavage system P protein (glycine dehydrogenase): BWZ20_11900; dihydrolipoyl dehydrogenase: BWZ20_01115, BWZ20_03290; glycine cleavage system T protein (aminomethyltransferase): BWZ20_01445; glycine cleavage system H protein: BWZ20_10585.

Fatty acid biosynthesis, initiation (module M00082, complete in this genome)
(1) Acetyl-CoA <=> Malonyl-CoA. ATP + Acetyl-CoA + HCO3- <=> ADP + Orthophosphate + Malonyl-CoA (R00742, EC 6.4.1.2). Catalysed by acetyl-CoA carboxylase, biotin carboxylase subunit: BWZ20_08900; acetyl-CoA carboxylase carboxyl transferase subunit alpha: BWZ20_03925; acetyl-CoA carboxylase carboxyl transferase subunit beta: BWZ20_06180; acetyl-CoA carboxylase biotin carboxyl carrier protein: BWZ20_08905.
(2) Malonyl-CoA <=> Malonyl-[acyl-carrier protein]. Malonyl-CoA + Acyl-carrier protein <=> CoA + Malonyl-[acyl-carrier protein] (R01626, EC 2.3.1.39). Catalysed by [acyl-carrier-protein] S-malonyltransferase: BWZ20_11115.
(3) From the substrate of step 1: Acetyl-CoA <=> Acetyl-[acyl-carrier protein]. Reaction R01624. No gene is listed for this step.
(4) Acetyl-[acyl-carrier protein] + Malonyl-[acyl-carrier protein] <=> Acetoacetyl-[acp]. Reaction R04355 (BWZ20_08850, BWZ20_08635), as in step 1 of module M00083.
* Alternative to steps 3-4: Acetyl-CoA + Malonyl-[acyl-carrier protein] <=> Acetoacetyl-[acp]. Acetyl-CoA + Malonyl-[acyl-carrier protein] <=> Acetoacetyl-[acp] + CoA + CO2 (R10707, EC 2.3.1.180). Catalysed by 3-oxoacyl-[acyl-carrier-protein] synthase III: BWZ20_04710, BWZ20_08910, BWZ20_11895.

dTDP-L-Rha biosynthesis, Glc-1P => dTDP-L-Rha (module M00793, complete in this genome)
(1) D-Glucose 1-phosphate <=> dTDP-glucose. dTTP + D-Glucose 1-phosphate <=> Diphosphate + dTDP-glucose (R02328, EC 2.7.7.24). Catalysed by glucose-1-phosphate thymidylyltransferase: BWZ20_09225, BWZ20_09500.
(2) dTDP-glucose <=> dTDP-4-oxo-6-deoxy-D-glucose. dTDP-glucose <=> dTDP-4-oxo-6-deoxy-D-glucose + H2O (R06513, EC 4.2.1.46). Catalysed by dTDP-glucose 4,6-dehydratase: BWZ20_09220.
(3) dTDP-4-oxo-6-deoxy-D-glucose <=> dTDP-4-dehydro-beta-L-rhamnose (R06514, EC 5.1.3.13). Catalysed by dTDP-4-dehydrorhamnose 3,5-epimerase: BWZ20_09230.
(4) dTDP-4-dehydro-beta-L-rhamnose <=> dTDP-L-rhamnose. dTDP-L-rhamnose + NADP+ <=> dTDP-4-dehydro-beta-L-rhamnose + NADPH + H+ (R02777, EC 1.1.1.133). Catalysed by dTDP-4-dehydrorhamnose reductase: BWZ20_09235.

Lipoic acid biosynthesis, plants and bacteria, octanoyl-ACP => dihydrolipoyl-E2/H (module M00881, complete in this genome)
(1) Octanoyl-[acp] <=> [Lipoyl-carrier protein E2]-N6-octanoyl-L-lysine. Octanoyl-[acp] + Lipoyl-carrier protein E2 <=> [Lipoyl-carrier protein E2]-N6-octanoyl-L-lysine + Acyl-carrier protein (R12427, EC 2.3.1.181). Catalysed by lipoyl(octanoyl) transferase: BWZ20_11660.
(2) [Lipoyl-carrier protein E2]-N6-octanoyl-L-lysine <=> Enzyme N6-(dihydrolipoyl)lysine. [Lipoyl-carrier protein E2]-N6-octanoyl-L-lysine + [Fe-S] cluster scaffold protein carrying a [4Fe-4S]2+ cluster + 2 S-Adenosyl-L-methionine + 2 Reduced [2Fe-2S] ferredoxin + 8 H+ <=> Enzyme N6-(dihydrolipoyl)lysine + [Fe-S] cluster scaffold protein + 2 Hydrogen sulfide + 4 Fe2+ + 2 L-Methionine + 2 5'-Deoxyadenosine + 2 Oxidized [2Fe-2S] ferredoxin (R12423, EC 2.8.1.8). Catalysed by lipoyl synthase: BWZ20_06050.
(3) From the substrate of step 1: Octanoyl-[acp] <=> [Glycine cleavage system H]-N6-octanoyl-L-lysine. Octanoyl-[acp] + Glycine cleavage system H <=> [Glycine cleavage system H]-N6-octanoyl-L-lysine + Acyl-carrier protein (R12428, EC 2.3.1.181). Catalysed by lipoyl(octanoyl) transferase: BWZ20_11660.
(4) [Glycine cleavage system H]-N6-octanoyl-L-lysine <=> Dihydrolipoylprotein. [Glycine cleavage system H]-N6-octanoyl-L-lysine + [Fe-S] cluster scaffold protein carrying a [4Fe-4S]2+ cluster + 2 S-Adenosyl-L-methionine + 2 Reduced [2Fe-2S] ferredoxin + 8 H+ <=> Dihydrolipoylprotein + [Fe-S] cluster scaffold protein + 2 Hydrogen sulfide + 4 Fe2+ + 2 L-Methionine + 2 5'-Deoxyadenosine + 2 Oxidized [2Fe-2S] ferredoxin (R12424, EC 2.8.1.8). Catalysed by lipoyl synthase: BWZ20_06050.

Proline metabolism (module M00972, complete in this genome)
(1) L-Ornithine <=> L-Glutamate 5-semialdehyde. L-Ornithine + 2-Oxoglutarate <=> L-Glutamate 5-semialdehyde + L-Glutamate (R00667, EC 2.6.1.13). Catalysed by ornithine--oxo-acid transaminase: BWZ20_01020.
(2) L-Glutamate 5-semialdehyde <=> (S)-1-Pyrroline-5-carboxylate. L-Glutamate 5-semialdehyde <=> (S)-1-Pyrroline-5-carboxylate + H2O (R03314). Non-enzymatic.
(3) (S)-1-Pyrroline-5-carboxylate <=> L-Proline. L-Proline + NAD+ <=> (S)-1-Pyrroline-5-carboxylate + NADH + H+ (R01248, EC 1.5.1.2). Catalysed by pyrroline-5-carboxylate reductase: BWZ20_06220. Alternatively: L-Proline + NADP+ <=> (S)-1-Pyrroline-5-carboxylate + NADPH + H+ (R01251, EC 1.5.1.2). Catalysed by pyrroline-5-carboxylate reductase: BWZ20_06220.
(4) L-Proline <=> (S)-1-Pyrroline-5-carboxylate. L-Proline + Quinone <=> (S)-1-Pyrroline-5-carboxylate + Hydroquinone (R01253, EC 1.5.5.2). Catalysed by proline dehydrogenase: BWZ20_02075.

UDP-GalNAcA biosynthesis, UDP-GlcNAc => UDP-GalNAcA (module M01036, complete in this genome)
(1) UDP-N-acetyl-alpha-D-glucosamine <=> UDP-N-acetyl-2-amino-2-deoxy-D-glucuronate. UDP-N-acetyl-alpha-D-glucosamine + 2 NAD+ + H2O <=> UDP-N-acetyl-2-amino-2-deoxy-D-glucuronate + 2 NADH + 2 H+ (R00421, EC 1.1.1.136). Catalysed by UDP-N-acetyl-D-glucosamine/UDP-N-acetyl-D-galactosamine dehydrogenase: BWZ20_04260.
(2) UDP-N-acetyl-2-amino-2-deoxy-D-glucuronate <=> UDP-N-acetyl-D-galactosaminuronic acid (R08706, EC 5.1.3.45). Catalysed by UDP-N-acetylglucosamine/UDP-N-acetyl-alpha-D-glucosaminouronate 4-epimerase: BWZ20_04255.
(3) From the substrate of step 1: UDP-N-acetyl-alpha-D-glucosamine <=> UDP-N-acetyl-D-galactosamine (R00418, EC 5.1.3.7). Catalysed by UDP-N-acetylglucosamine/UDP-N-acetyl-alpha-D-glucosaminouronate 4-epimerase: BWZ20_04255.
(4) UDP-N-acetyl-D-galactosamine <=> UDP-N-acetyl-D-galactosaminuronic acid. UDP-N-acetyl-D-galactosamine + 2 NAD+ + H2O <=> UDP-N-acetyl-D-galactosaminuronic acid + 2 NADH + 2 H+ (R06894, EC 1.1.1.-). Catalysed by UDP-N-acetyl-D-glucosamine/UDP-N-acetyl-D-galactosamine dehydrogenase: BWZ20_04260.

Zeaxanthin biosynthesis, lycopene => beta-carotene => zeaxanthin (module M01045, complete in this genome)
(1) Lycopene <=> gamma-Carotene (R05341, EC 5.5.1.19). Catalysed by lycopene beta-cyclase: BWZ20_04060.
(2) gamma-Carotene <=> beta-Carotene (R03824, EC 5.5.1.19). Catalysed by lycopene beta-cyclase: BWZ20_04060.
(3) beta-Carotene => beta-Cryptoxanthin. beta-Carotene + 2 Reduced ferredoxin + H+ + Oxygen <=> beta-Cryptoxanthin + 2 Oxidized ferredoxin + H2O (R07558, EC 1.14.15.24). Catalysed by beta-carotene 3-hydroxylase: BWZ20_04010.
(4) beta-Cryptoxanthin => Zeaxanthin. beta-Cryptoxanthin + 2 Reduced ferredoxin + H+ + Oxygen <=> Zeaxanthin + 2 Oxidized ferredoxin + H2O (R07559, EC 1.14.15.24). Catalysed by beta-carotene 3-hydroxylase: BWZ20_04010.

Serine biosynthesis, glycerate-3P => serine (module M00020, complete in this genome)
(1) 3-Phospho-D-glycerate <=> 3-Phosphonooxypyruvate. 3-Phospho-D-glycerate + NAD+ <=> 3-Phosphonooxypyruvate + NADH + H+ (R01513, EC 1.1.1.95). Catalysed by D-3-phosphoglycerate dehydrogenase / 2-oxoglutarate reductase: BWZ20_02610, BWZ20_08060.
(2) 3-Phosphonooxypyruvate <=> O-Phospho-L-serine. O-Phospho-L-serine + 2-Oxoglutarate <=> 3-Phosphonooxypyruvate + L-Glutamate (R04173, EC 2.6.1.52). Catalysed by phosphoserine aminotransferase: BWZ20_02605.
(3) O-Phospho-L-serine <=> L-Serine. O-Phospho-L-serine + H2O <=> L-Serine + Orthophosphate (R00582, EC 3.1.3.3). Catalysed by phosphoserine phosphatase: BWZ20_02490.

C10-C20 isoprenoid biosynthesis, bacteria (module M00364, complete in this genome)
(1) Dimethylallyl diphosphate + Isopentenyl diphosphate <=> Geranyl diphosphate. Dimethylallyl diphosphate + Isopentenyl diphosphate <=> Diphosphate + Geranyl diphosphate (R01658, EC 2.5.1.1). Catalysed by geranylgeranyl diphosphate synthase, type II: BWZ20_07730.
(2) Geranyl diphosphate + Isopentenyl diphosphate <=> trans,trans-Farnesyl diphosphate. Geranyl diphosphate + Isopentenyl diphosphate <=> Diphosphate + trans,trans-Farnesyl diphosphate (R02003, EC 2.5.1.10). Catalysed by geranylgeranyl diphosphate synthase, type II: BWZ20_07730.
(3) trans,trans-Farnesyl diphosphate + Isopentenyl diphosphate <=> Geranylgeranyl diphosphate. trans,trans-Farnesyl diphosphate + Isopentenyl diphosphate <=> Diphosphate + Geranylgeranyl diphosphate (R02061, EC 2.5.1.29). Catalysed by geranylgeranyl diphosphate synthase, type II: BWZ20_07730.

Proline biosynthesis, glutamate => proline (module M00015, complete in this genome)
(1) L-Glutamate <=> L-Glutamyl 5-phosphate. ATP + L-Glutamate <=> ADP + L-Glutamyl 5-phosphate (R00239, EC 2.7.2.11). Catalysed by glutamate 5-kinase: BWZ20_06225.
(2) L-Glutamyl 5-phosphate <=> L-Glutamate 5-semialdehyde. L-Glutamate 5-semialdehyde + Orthophosphate + NADP+ <=> L-Glutamyl 5-phosphate + NADPH + H+ (R03313, EC 1.2.1.41). Catalysed by glutamate-5-semialdehyde dehydrogenase: BWZ20_06230.
(3) L-Glutamate 5-semialdehyde <=> (S)-1-Pyrroline-5-carboxylate. L-Glutamate 5-semialdehyde <=> (S)-1-Pyrroline-5-carboxylate + H2O (R03314). Non-enzymatic.
(4) (S)-1-Pyrroline-5-carboxylate <=> L-Proline. Reaction R01251 (BWZ20_06220), as in step 3 of module M00972.

Phosphatidylethanolamine (PE) biosynthesis, PA => PS => PE (module M00093, complete in this genome)
(1) Phosphatidate <=> CDP-diacylglycerol. CTP + Phosphatidate <=> Diphosphate + CDP-diacylglycerol (R01799, EC 2.7.7.41). Catalysed by phosphatidate cytidylyltransferase: BWZ20_12300.
(2) CDP-diacylglycerol <=> Phosphatidylserine. CDP-diacylglycerol + L-Serine <=> CMP + Phosphatidylserine (R01800, EC 2.7.8.8). Catalysed by CDP-diacylglycerol---serine O-phosphatidyltransferase: BWZ20_04120.
(3) Phosphatidylserine <=> Phosphatidylethanolamine. Phosphatidylserine <=> Phosphatidylethanolamine + CO2 (R02055, EC 4.1.1.65). Catalysed by phosphatidylserine decarboxylase: BWZ20_12295.

Glycogen biosynthesis, glucose-1P => glycogen/starch (module M00854, complete in this genome)
(1) D-Glucose 1-phosphate <=> UDP-glucose. Reaction R00289. No gene is listed for this step.
(2) UDP-glucose <=> Amylose. Reaction R00292. No gene is listed for this step.
(3) From the substrate of step 1: D-Glucose 1-phosphate <=> ADP-glucose. ATP + D-Glucose 1-phosphate <=> Diphosphate + ADP-glucose (R00948, EC 2.7.7.27). Catalysed by glucose-1-phosphate adenylyltransferase: BWZ20_01135.
(4) ADP-glucose <=> Amylose. ADP-glucose + Amylose <=> ADP + Amylose (R02421, EC 2.4.1.21). Catalysed by starch synthase: BWZ20_10175.
(5) Amylose <=> Starch (R02110, EC 2.4.1.18). Catalysed by 1,4-alpha-glucan branching enzyme: BWZ20_01150.

GDP-Man biosynthesis, Fru-6P => GDP-Man (module M01000, complete in this genome)
(1) D-Fructose 6-phosphate <=> D-Mannose 6-phosphate. D-Mannose 6-phosphate <=> D-Fructose 6-phosphate (R00772, EC 5.3.1.8). Catalysed by mannose-6-phosphate isomerase: BWZ20_04850.
(2) D-Mannose 6-phosphate <=> D-Mannose 1-phosphate (R01818, EC 5.4.2.8). Catalysed by phosphomannomutase: BWZ20_00830.
(3) D-Mannose 1-phosphate <=> GDP-mannose. GTP + D-Mannose 1-phosphate <=> Diphosphate + GDP-mannose (R00885, EC 2.7.7.13). Catalysed by mannose-1-phosphate guanylyltransferase: BWZ20_11855.

UDP-GlcA/GalA biosynthesis, UDP-Glc => UDP-GlcA => UDP-GalA (module M00999, complete in this genome)
(1) UDP-glucose <=> UDP-glucuronate. UDP-glucose + H2O + 2 NAD+ <=> UDP-glucuronate + 2 NADH + 2 H+ (R00286, EC 1.1.1.22). Catalysed by UDPglucose 6-dehydrogenase: BWZ20_01975, BWZ20_07080.
(2) UDP-glucuronate <=> UDP-D-galacturonate (R01385, EC 5.1.3.6). Catalysed by UDP-glucuronate 4-epimerase: BWZ20_01970.

Tetrahydrofolate biosynthesis, GTP => THF (module M00126, partly present)
(1) GTP <=> Formamidopyrimidine nucleoside triphosphate. GTP + H2O <=> Formamidopyrimidine nucleoside triphosphate (R00428, EC 3.5.4.16). Catalysed by GTP cyclohydrolase IA: BWZ20_12550, BWZ20_14525, BWZ20_14915.
(2) Formamidopyrimidine nucleoside triphosphate <=> 2,5-Diaminopyrimidine nucleoside triphosphate. Formamidopyrimidine nucleoside triphosphate + H2O <=> 2,5-Diaminopyrimidine nucleoside triphosphate + Formate (R05046, EC 3.5.4.16). Catalysed by GTP cyclohydrolase IA: BWZ20_12550, BWZ20_14525, BWZ20_14915.
(3) 2,5-Diaminopyrimidine nucleoside triphosphate <=> 2,5-Diamino-6-(5'-triphosphoryl-3',4'-trihydroxy-2'-oxopentyl)-amino-4-oxopyrimidine (R05048, EC 3.5.4.16). Catalysed by GTP cyclohydrolase IA: BWZ20_12550, BWZ20_14525, BWZ20_14915.
(4) 2,5-Diamino-6-(5'-triphosphoryl-3',4'-trihydroxy-2'-oxopentyl)-amino-4-oxopyrimidine <=> 7,8-Dihydroneopterin 3'-triphosphate. 7,8-Dihydroneopterin 3'-triphosphate + H2O <=> 2,5-Diamino-6-(5'-triphosphoryl-3',4'-trihydroxy-2'-oxopentyl)-amino-4-oxopyrimidine (R04639, EC 3.5.4.16). Catalysed by GTP cyclohydrolase IA: BWZ20_12550, BWZ20_14525, BWZ20_14915.
(5) 7,8-Dihydroneopterin 3'-triphosphate <=> Dihydroneopterin phosphate. Reaction R04638. No gene is listed for this step.
(6) Dihydroneopterin phosphate <=> 7,8-Dihydroneopterin. Reaction R04621. No gene is listed for this step.
(7) 7,8-Dihydroneopterin <=> 6-(Hydroxymethyl)-7,8-dihydropterin. 7,8-Dihydroneopterin <=> Glycolaldehyde + 6-(Hydroxymethyl)-7,8-dihydropterin (R03504, EC 4.1.2.25). Catalysed by 7,8-dihydroneopterin aldolase/epimerase/oxygenase: BWZ20_09090.
(8) 6-(Hydroxymethyl)-7,8-dihydropterin <=> 6-Hydroxymethyl-7,8-dihydropterin diphosphate. Reaction R03503. No gene is listed for this step.
(9) From the product of step 7: 6-(Hydroxymethyl)-7,8-dihydropterin <=> Dihydropteroate. 6-(Hydroxymethyl)-7,8-dihydropterin + 4-Aminobenzoate <=> Dihydropteroate + H2O (R03066, EC 2.5.1.15). Catalysed by dihydropteroate synthase: BWZ20_12635.
(10) From the product of step 8: 6-Hydroxymethyl-7,8-dihydropterin diphosphate <=> Dihydropteroate. 6-Hydroxymethyl-7,8-dihydropterin diphosphate + 4-Aminobenzoate <=> Diphosphate + Dihydropteroate (R03067, EC 2.5.1.15). Catalysed by dihydropteroate synthase: BWZ20_12635.
(11) Dihydropteroate <=> Dihydrofolate. ATP + Dihydropteroate + L-Glutamate <=> ADP + Orthophosphate + Dihydrofolate (R02237, EC 6.3.2.12, 6.3.2.17). Catalysed by dihydrofolate synthase / folylpolyglutamate synthase: BWZ20_11780.
(12) Dihydrofolate <=> Tetrahydrofolate. Tetrahydrofolate + NAD+ <=> Dihydrofolate + NADH + H+ (R00936, EC 1.5.1.3). Catalysed by dihydrofolate reductase: BWZ20_11120. Alternatively: Tetrahydrofolate + NADP+ <=> Dihydrofolate + NADPH + H+ (R00939, EC 1.5.1.3). Catalysed by dihydrofolate reductase: BWZ20_11120.

KDO2-lipid A biosynthesis, Raetz pathway, LpxL-LpxM type (module M00060, partly present)
(1) UDP-N-acetyl-alpha-D-glucosamine <=> UDP-3-O-(3-hydroxytetradecanoyl)-N-acetylglucosamine. (3R)-3-Hydroxytetradecanoyl-[acyl-carrier protein] + UDP-N-acetyl-alpha-D-glucosamine <=> Acyl-carrier protein + UDP-3-O-(3-hydroxytetradecanoyl)-N-acetylglucosamine (R04567, EC 2.3.1.129). Catalysed by UDP-N-acetylglucosamine acyltransferase: BWZ20_01925.
(2) UDP-3-O-(3-hydroxytetradecanoyl)-N-acetylglucosamine <=> UDP-3-O-(3-hydroxytetradecanoyl)-D-glucosamine. UDP-3-O-(3-hydroxytetradecanoyl)-N-acetylglucosamine + H2O <=> UDP-3-O-(3-hydroxytetradecanoyl)-D-glucosamine + Acetate (R04587, EC 3.5.1.108). Catalysed by UDP-3-O-[3-hydroxymyristoyl] N-acetylglucosamine deacetylase / 3-hydroxyacyl-[acyl-carrier-protein] dehydratase: BWZ20_01930.
(3) UDP-3-O-(3-hydroxytetradecanoyl)-D-glucosamine <=> UDP-2,3-bis(3-hydroxytetradecanoyl)glucosamine. UDP-3-O-(3-hydroxytetradecanoyl)-D-glucosamine + (3R)-3-Hydroxytetradecanoyl-[acyl-carrier protein] <=> UDP-2,3-bis(3-hydroxytetradecanoyl)glucosamine + Acyl-carrier protein (R04550, EC 2.3.1.191). Catalysed by UDP-3-O-[3-hydroxymyristoyl] glucosamine N-acyltransferase: BWZ20_01915, BWZ20_01935.
(4) UDP-2,3-bis(3-hydroxytetradecanoyl)glucosamine <=> Lipid X. UDP-2,3-bis(3-hydroxytetradecanoyl)glucosamine + H2O <=> UMP + Lipid X (R04549, EC 3.6.1.54). Catalysed by UDP-2,3-diacylglucosamine hydrolase: BWZ20_08740.
